One subsystem of lane121s003960_shovill (franciscozorrilla/soil_auxo), a genome-scale metabolic model of an organism or community that the file does not name: 10 reactions and 7 genes.
The model file names no subsystems; reactions are grouped by the subsystem or pathway that their identifiers have in BiGG, VMH, KEGG or MetaCyc, so a group may be only a fragment of its pathway.

1. Aldehyde dehydrogenase  propanal  NAD
   H2O + NAD+ + Propanal → 2 H+ + NADH + Propionate (n-C3:0)  (cytosol)
   Genes: contig00051_10

2. Aldehyde dehydrogenase  aminoacetaldehyde  NAD
   Aminoacetaldehyde C2H5NO + H2O + NAD+ → Glycine + 2 H+ + NADH  (cytosol)
   Genes: contig00051_10

3. Aldehyde dehydrogenase  methylmalonate semialdehyde  NAD
   H2O + S Methylmalonate semialdehyde + NAD+ → 2 H+ + Methylmalonate + NADH  (cytosol)
   Genes: contig00051_10

4. Aldehyde dehydrogenase  hexanal  NAD, EC 1.2.1.3, 1.2.1.36, 1.2.1.48, 1.2.1.5
   H2O + Hexanal + NAD+ → 2 H+ + Hexanoate (n-C6:0) + NADH  (cytosol)
   Genes: contig00051_10

5. Arabinose reductase, EC 1.1.1.2, 1.1.1.21
   L-Arabinose + H+ + NADPH ⇌ L Arabinitol + NADP+  (cytosol)
   Genes: contig00003_192

6. FORAMD, EC 3.5.1.49
   Formamide + H2O → Formate + Ammonium  (cytosol)

7. Glyoxalate carboligase, EC 4.1.1.47
   2 Glyoxylate + H+ → 2 Hydroxy 3 oxopropanoate + CO2  (cytosol)

8. 2 hydroxy 3 oxopropionate reductase  NAD, EC 1.1.1.60
   (R)-Glycerate + NAD+ ⇌ 2 Hydroxy 3 oxopropanoate + H+ + NADH  (cytosol)
   Genes: contig00007_89

9. Succinate dehydrogenase
   FADH2 [cytosol] + 2 H+ [extracellular space] + Menaquinone 7 [cytosol] → FAD [cytosol] + 2 H+ [cytosol] + Menaquinol 7 [cytosol]
   Genes: contig00022_41 and contig00022_42 and contig00022_43

10. Tartrate decarboxylase, EC 4.1.1.73
   H+ + L-tartrate → CO2 + (R)-Glycerate  (cytosol)
   Genes: contig00036_44

Subsystem: Carbohydrates and related molecules